Peptidoglycan biosynthesis - Halomonas sp. A40-4
KEGG pathway hspe00550
Organism: Halomonas sp. A40-4 (Prokaryotes > Bacteria > other Gammaproteobacteria > Halomonas)
Genes are placed on KEGG's reference pathway by orthology. The organism may not use every step.
Only part of this genome's gene assignments is listed here.
Class: Metabolism > Glycan biosynthesis and metabolism

[Reactions]
  UDP-N-acetyl-alpha-D-glucosamine => UDP-N-acetyl-3-(1-carboxyvinyl)-D-glucosamine. Phosphoenolpyruvate + UDP-N-acetyl-alpha-D-glucosamine <=> UDP-N-acetyl-3-(1-carboxyvinyl)-D-glucosamine + Orthophosphate (R00660, EC 2.5.1.7). Catalysed by UDP-N-acetylglucosamine 1-carboxyvinyltransferase: murA (IT895_11035).
  UDP-N-acetyl-3-(1-carboxyvinyl)-D-glucosamine => UDP-N-acetylmuramate. UDP-N-acetylmuramate + NAD+ <=> UDP-N-acetyl-3-(1-carboxyvinyl)-D-glucosamine + NADH + H+ (R03191, EC 1.3.1.98). Catalysed by UDP-N-acetylmuramate dehydrogenase: murB (IT895_10780).
  UDP-N-acetylmuramate => UDP-N-acetylmuramoyl-L-alanine. ATP + UDP-N-acetylmuramate + L-Alanine <=> ADP + Orthophosphate + UDP-N-acetylmuramoyl-L-alanine (R03193, EC 6.3.2.8). Catalysed by UDP-N-acetylmuramate--alanine ligase: murC (IT895_10890).
  MurAc(oyl-L-Ala-D-gamma-Glu-L-Lys-D-Ala-D-Ala)-diphospho-undecaprenol => Undecaprenyl-diphospho-N-acetylmuramoyl-(N-acetylglucosamine)-L-alanyl-gamma-D-glutamyl-L-lysyl-D-alanyl-D-alanine. MurAc(oyl-L-Ala-D-gamma-Glu-L-Lys-D-Ala-D-Ala)-diphospho-undecaprenol + UDP-N-acetyl-alpha-D-glucosamine <=> Undecaprenyl-diphospho-N-acetylmuramoyl-(N-acetylglucosamine)-L-alanyl-gamma-D-glutamyl-L-lysyl-D-alanyl-D-alanine + UDP (R05662, EC 2.4.1.227). Catalysed by UDP-N-acetylglucosamine--N-acetylmuramyl-(pentapeptide) pyrophosphoryl-undecaprenol N-acetylglucosamine transferase: murG (IT895_10895).
  Undecaprenyl-diphospho-N-acetylmuramoyl-L-alanyl-D-glutamyl-meso-2,6-diaminopimeloyl-D-alanyl-D-alanine => Undecaprenyl-diphospho-N-acetylmuramoyl-(N-acetylglucosamine)-L-alanyl-D-glutamyl-meso-2,6-diaminopimeloyl-D-alanyl-D-alanine. Undecaprenyl-diphospho-N-acetylmuramoyl-L-alanyl-D-glutamyl-meso-2,6-diaminopimeloyl-D-alanyl-D-alanine + UDP-N-acetyl-alpha-D-glucosamine <=> Undecaprenyl-diphospho-N-acetylmuramoyl-(N-acetylglucosamine)-L-alanyl-D-glutamyl-meso-2,6-diaminopimeloyl-D-alanyl-D-alanine + UDP (R05032, EC 2.4.1.227). Catalysed by UDP-N-acetylglucosamine--N-acetylmuramyl-(pentapeptide) pyrophosphoryl-undecaprenol N-acetylglucosamine transferase: murG.
  UDP-N-acetyl-3-(1-carboxyvinyl)-D-glucosamine => UDP-N-acetylmuramate. UDP-N-acetylmuramate + NADP+ <=> UDP-N-acetyl-3-(1-carboxyvinyl)-D-glucosamine + NADPH + H+ (R03192, EC 1.3.1.98). Catalysed by UDP-N-acetylmuramate dehydrogenase: murB.
  trans,trans-Farnesyl diphosphate => di-trans,poly-cis-Undecaprenyl diphosphate. trans,trans-Farnesyl diphosphate + 8 Isopentenyl diphosphate <=> di-trans,poly-cis-Undecaprenyl diphosphate + 8 Diphosphate (R06447, EC 2.5.1.31). Catalysed by undecaprenyl diphosphate synthase: uppS (IT895_02525).

[Other genes on the map]
  ftsW (IT895_10900): peptidoglycan glycosyltransferase [K03588; EC 2.4.99.28]
  mtgA (IT895_14420): peptidoglycan glycosyltransferase [K03814; EC 2.4.99.28]
  mrdA (IT895_07915): penicillin-binding protein 2 [K05515; EC 3.4.16.4]
  rodA (IT895_07920): peptidoglycan glycosyltransferase [K05837; EC 2.4.99.28]
